One subsystem of AGORA2 Bacteroides ovatus CL02T12C04, a genome-scale metabolic model of Bacteroides ovatus CL02T12C04, version 2.01: 12 reactions and 29 genes.

- Acetoacetate + ATP + Coenzyme A → Acetoacetyl-CoA + AMP + Diphosphate in the cytosol. Acetoacetyl Coenzyme A:Acetate Coa-Transferase (EC 6.2.1.16), encoded by unknown gene and (HMPREF1069_RS21475 or HMPREF1069_RS05720 or HMPREF1069_RS01055 or HMPREF1069_RS01745 or HMPREF1069_RS30510 or Bovatus_RS04685 or Bovatus_RS01720 or HMPREF1069_RS19430 or WP_004305211.1 or Bovatus_RS10835).
- ATP + proton + Isobutyrate, 2-Methylpropanoate ⇌ 2-Methylpropanoyl phosphate + ADP in the cytosol. ATP:branched-chain-fatty-acid 1-phosphotransferase, encoded by Bovatus_RS06890.
- (Z)-but-2-ene-1,2,3-tricarboxylate + Water ⇌ (2S,3R)-3-hydroxybutane-1,2,3-tricarboxylate in the cytosol. 2-Methylisocitrate Dehydratase (EC 4.2.1.99), encoded by HMPREF1069_RS07970 or WP_004319503.1 or Bovatus_RS15350.
- Succinyl-CoA ⇌ (R)-methylmalonyl-CoA(5-) in the cytosol. Methylmalonyl-CoA mutase (EC 5.4.99.2), encoded by HMPREF1069_RS18940 or HMPREF1069_RS18935 or scpA.
- (R)-methylmalonyl-CoA(5-) ⇌ (S)-methylmalonyl-CoA(5-) in the cytosol. methylmalonyl-CoA epimerase (EC 5.1.99.1), encoded by mce or HMPREF1069_RS17090.
- (S)-methylmalonyl-CoA(5-) + Pyruvate ⇌ Oxaloacetate + Propanoyl-CoA in the cytosol. S 2 Methyl 3 oxopropanoyl CoA pyruvate carboxyltransferase, encoded by HMPREF1069_RS02020 or WP_004318108.1.
- Malonyl-CoA + Pyruvate ⇌ Acetyl-CoA + Oxaloacetate in the cytosol. Malonyl CoA pyruvate carboxytransferase, encoded by WP_004318108.1 or HMPREF1069_RS02020.
- choloyl-CoA(4-) + Propanoyl-CoA ⇌ 3alpha,7alpha,12alpha-trihydroxy-24-oxo-5beta-cholestan-26-oyl-CoA(4-) + Coenzyme A in the cytosol. Propanoyl-CoA:acetyl-CoA C-acyltransferase, encoded by HMPREF1069_RS07270.
- hydrogenphosphate + Propanoyl-CoA → Coenzyme A + Propanoyl phosphate in the cytosol. Phosphate acetyltransferase (EC 2.3.1.8), encoded by HMPREF1069_RS20780 or WP_004322197.1.
- ADP + Propanoyl phosphate ⇌ ATP + Propionate in the cytosol. Propionate kinase (EC 2.7.2.1), encoded by Bovatus_RS18490 or HMPREF1069_RS20775.
- Coenzyme A + 3-oxopropanoate + Nicotinamide adenine dinucleotide phosphate ⇌ proton + Malonyl-CoA + Nicotinamide adenine dinucleotide phosphate - reduced in the cytosol. 3-Oxopropanoate:NADP+ oxidoreductase (decarboxylating, CoA-acetylating), encoded by Bovatus_RS18350 or HMPREF1069_RS20920.
- 2-Oxobutanoate + Coenzyme A → Formate + Propanoyl-CoA in the cytosol. 2-Oxobutanoate formate lyase (EC 2.3.1.54), encoded by HMPREF1069_RS08755.

Genes: HMPREF1069_RS21475, HMPREF1069_RS05720, HMPREF1069_RS01055, HMPREF1069_RS01745, HMPREF1069_RS30510, Bovatus_RS04685, Bovatus_RS01720, HMPREF1069_RS19430, WP_004305211.1, Bovatus_RS10835, Bovatus_RS06890, WP_004318108.1, HMPREF1069_RS02020, HMPREF1069_RS07970, WP_004319503.1, Bovatus_RS15350, mce, HMPREF1069_RS17090, HMPREF1069_RS18940, HMPREF1069_RS18935, scpA, Bovatus_RS18350, HMPREF1069_RS20920, HMPREF1069_RS08755, Bovatus_RS18490, HMPREF1069_RS20775, HMPREF1069_RS07270, HMPREF1069_RS20780, WP_004322197.1

Subsystem: Propanoate metabolism